Stanieria-Cyanosphaera (paromita98/RECONSTRUCTION-OF-GENOME-SCALE-METABOLIC-MODEL): gondoate biosynthesis (anaerobic)
Organism: Stanieria cyanosphaera
57 reactions and 5 genes.

1. Dodecanoyl-[acyl-carrier protein]:malonyl-CoA C-acyltransferase(decarboxylating, oxoacyl- and enoyl-reducing) (rxn05324_c0), EC 2.3.1.86
   H+ + NADH + (2E)-Dodecenoyl-[acp] => NAD + Dodecanoyl-ACP  (cytosol)
   Genes: NC_019748_1_245773_247245 or NC_019748_1_2806645_2807409
   KEGG R04724; MetaNetX MNXR109080

2. dodecanoyl-[acyl-carrier-protein]:malonyl-[acyl-carrier-protein] C-acyltransferase (decarboxylating) (rxn05345_c0), EC 2.3.1.179, 2.3.1.41
   H+ + Dodecanoyl-ACP + Malonyl-acyl-carrierprotein- => CO2 + 3-oxotetradecanoyl-acp + ACP  (cytosol)
   Genes: NC_019748_1_1023802_1025031 or NC_019748_1_1466437_1467402 or NC_019748_1_245773_247245
   KEGG R04726; MetaNetX MNXR109082

3. (3R)-3-Hydroxytetradecanoyl-[acyl-carrier-protein]:NADP+ oxidoreductase (rxn05342_c0), EC 2.3.1.86
   NADP + HMA <=> H+ + NADPH + 3-oxotetradecanoyl-acp  (cytosol)
   Genes: NC_019748_1_245773_247245 or NC_019748_1_2458423_2459154
   KEGG R04566; MetaNetX MNXR94944

4. (3R)-3-Hydroxybutanoyl-[acyl-carrier-protein] hydro-lyase (rxn05329_c0), EC 4.2.1.59, 4.2.1.58, 4.2.1.60, 4.2.1.61
   (R)-3-Hydroxybutanoyl-[acyl-carrier protein] => H2O + But-2-enoyl-[acyl-carrier protein]  (cytosol)
   KEGG R04428; MetaNetX MNXR94886

5. Butyryl-[acyl-carrier protein]:malonyl-CoA C-acyltransferase(decarboxylating, oxoacyl- and enoyl-reducing) (rxn05322_c0), EC 2.3.1.86
   H+ + NADH + But-2-enoyl-[acyl-carrier protein] => NAD + Butyryl-ACP  (cytosol)
   Genes: NC_019748_1_245773_247245 or NC_019748_1_2806645_2807409
   KEGG R04429; MetaNetX MNXR108883

6. butyryl-[acyl-carrier protein]:malonyl-[acyl-carrier-protein] C-acyltransferase (decarboxylating) (rxn05346_c0), EC 2.3.1.179, 2.3.1.41
   H+ + Butyryl-ACP + Malonyl-acyl-carrierprotein- => CO2 + 3-Oxohexanoyl-[acp] + ACP  (cytosol)
   Genes: NC_019748_1_1023802_1025031 or NC_019748_1_1466437_1467402 or NC_019748_1_245773_247245
   KEGG R04952; MetaNetX MNXR109245

7. (3R)-3-Hydroxyhexanoyl-[acyl-carrier-protein]:NADP+ oxidoreductase (rxn05337_c0), EC 2.3.1.86
   NADP + D-3-Hydroxyhexanoyl-[acp] <=> H+ + NADPH + 3-Oxohexanoyl-[acp]  (cytosol)
   Genes: NC_019748_1_245773_247245 or NC_019748_1_2458423_2459154
   KEGG R04953; MetaNetX MNXR94952

8. 3-hydroxyacyl-[acyl-carrier-protein] dehydratase (n-C4:0) (rxn07981_c0), EC 4.2.1.59, 4.2.1.58, 4.2.1.60, 4.2.1.61
   (R)-3-Hydroxyacyl-[acyl-carrier protein] <=> H2O + But-2-enoyl-[acyl-carrier protein]  (cytosol)

9. (3R)-3-Hydroxybutanoyl-[acyl-carrier-protein] hydro-lyase (rxn05330_c0), EC 2.3.1.86
   D-3-Hydroxyhexanoyl-[acp] <=> H2O + (2E)-Hexenoyl-[acp]  (cytosol)
   Genes: NC_019748_1_245773_247245
   KEGG R04954; MetaNetX MNXR94887

10. Hexanoyl-[acyl-carrier protein]:malonyl-CoA C-acyltransferase(decarboxylating, oxoacyl- and enoyl-reducing) (rxn05326_c0), EC 2.3.1.86
   H+ + NADH + (2E)-Hexenoyl-[acp] => NAD + Hexanoyl-ACP  (cytosol)
   Genes: NC_019748_1_245773_247245 or NC_019748_1_2806645_2807409
   KEGG R04955; MetaNetX MNXR109246

11. hexanoyl-[acyl-carrier protein]:malonyl-[acyl-carrier-protein] C-acyltransferase (decarboxylating) (rxn05350_c0), EC 2.3.1.179, 2.3.1.41
   H+ + Hexanoyl-ACP + Malonyl-acyl-carrierprotein- => CO2 + 3-oxooctanoyl-acp + ACP  (cytosol)
   Genes: NC_019748_1_1023802_1025031 or NC_019748_1_1466437_1467402 or NC_019748_1_245773_247245
   KEGG R04957; MetaNetX MNXR109248

12. (3R)-3-Hydroxyoctanoyl-[acyl-carrier-protein]:NADP+ oxidoreductase (rxn05341_c0), EC 2.3.1.86
   NADP + (R)-3-Hydroxyoctanoyl-[acyl-carrier protein] <=> H+ + NADPH + 3-oxooctanoyl-acp  (cytosol)
   Genes: NC_019748_1_245773_247245 or NC_019748_1_2458423_2459154
   KEGG R04536; MetaNetX MNXR94953

13. (3R)-3-Hydroxypalmitoyl-[acyl-carrier-protein] hydro-lyase (rxn05332_c0), EC 2.3.1.86
   R-3-hydroxypalmitoyl-acyl-carrierprotein- <=> H2O + (2E)-Hexadecenoyl-[acp]  (cytosol)
   Genes: NC_019748_1_245773_247245
   KEGG R04544; MetaNetX MNXR94881

14. Hexadecanoyl-[acyl-carrier protein]:malonyl-CoA C-acyltransferase(decarboxylating, oxoacyl- and enoyl-reducing) (rxn05328_c0), EC 2.3.1.86
   H+ + NADH + (2E)-Hexadecenoyl-[acp] => NAD + hexadecanoyl-acp  (cytosol)
   Genes: NC_019748_1_245773_247245 or NC_019748_1_2806645_2807409
   KEGG R04969; MetaNetX MNXR109258

15. trans hexadecenoyl-[acp] reductase (rxn08392_c0), EC 1.3.1.9
   H+ + NADH + (2E)-Hexadecenoyl-[acp] => NAD + Palmitoyl-ACP  (cytosol)
   Genes: NC_019748_1_2806645_2807409

16. 3-oxoacyl-[acyl-carrier-protein] synthase (n-C18:0) (rxn08001_c0), EC 2.3.1.179, 2.3.1.41
   H+ + Malonyl-acyl-carrierprotein- + Palmitoyl-ACP => CO2 + ACP + 3-Oxooctadecanoyl-[acyl-carrier protein]  (cytosol)
   Genes: NC_019748_1_1023802_1025031

17. 3-oxoacyl-[acyl-carrier-protein] reductase (n-C18:0) (rxn07992_c0), EC 1.1.1.100
   H+ + NADPH + 3-Oxooctadecanoyl-[acyl-carrier protein] <=> NADP + R-3-Hydroxyoctadecanoyl-acyl-carrierprotein-  (cytosol)
   Genes: NC_019748_1_2458423_2459154

18. 3-hydroxyacyl-[acyl-carrier-protein] dehydratase (n-C18:0) (rxn07979_c0), EC 4.2.1.59, 4.2.1.58, 4.2.1.60, 4.2.1.61
   R-3-Hydroxyoctadecanoyl-acyl-carrierprotein- => H2O + trans-octadec-2-enoyl-[acyl-carrier protein]  (cytosol)
   KEGG R07764; MetaNetX MNXR94883

19. (3R)-3-Hydroxybutanoyl-[acyl-carrier-protein] hydro-lyase (rxn05334_c0), EC 2.3.1.86
   (R)-3-Hydroxyoctanoyl-[acyl-carrier protein] => H2O + (2E)-Octenoyl-[acp]  (cytosol)
   Genes: NC_019748_1_245773_247245
   KEGG R04537; MetaNetX MNXR94888

20. Octanoyl-[acyl-carrier protein]:malonyl-CoA C-acyltransferase(decarboxylating, oxoacyl- and enoyl-reducing) (rxn05325_c0), EC 2.3.1.86
   H+ + NADH + (2E)-Octenoyl-[acp] => NAD + Octanoyl-ACP  (cytosol)
   Genes: NC_019748_1_245773_247245 or NC_019748_1_2806645_2807409
   KEGG R04958; MetaNetX MNXR109249

21. Octanoyl-[acyl-carrier protein]:malonyl-[acyl-carrier-protein] C-acyltransferase (decarboxylating) (rxn05343_c0), EC 2.3.1.179, 2.3.1.41
   H+ + Octanoyl-ACP + Malonyl-acyl-carrierprotein- => CO2 + 3-oxodecanoyl-acp + ACP  (cytosol)
   Genes: NC_019748_1_1023802_1025031 or NC_019748_1_1466437_1467402 or NC_019748_1_245773_247245
   KEGG R04960; MetaNetX MNXR109251

22. (3R)-3-Hydroxydecanoyl-[acyl-carrier-protein]:NADP+ oxidoreductase (rxn05338_c0), EC 2.3.1.86
   H+ + NADPH + 3-oxodecanoyl-acp => NADP + (R)-3-Hydroxydecanoyl-[acyl-carrier protein]  (cytosol)
   Genes: NC_019748_1_245773_247245 or NC_019748_1_2458423_2459154
   KEGG R04534; MetaNetX MNXR94941

23. (3R)-3-Hydroxybutanoyl-[acyl-carrier-protein] hydro-lyase (rxn05333_c0), EC 2.3.1.86
   (R)-3-Hydroxydecanoyl-[acyl-carrier protein] <=> H2O + (2E)-Decenoyl-[acp]  (cytosol)
   Genes: NC_019748_1_245773_247245
   KEGG R04535; MetaNetX MNXR94876

24. Decanoyl-[acyl-carrier protein]:malonyl-CoA C-acyltransferase(decarboxylating, oxoacyl- and enoyl-reducing) (rxn05327_c0), EC 2.3.1.86
   H+ + NADH + (2E)-Decenoyl-[acp] => NAD + Decanoyl-ACP  (cytosol)
   Genes: NC_019748_1_245773_247245 or NC_019748_1_2806645_2807409
   KEGG R04961; MetaNetX MNXR109252

25. Decanoyl-[acyl-carrier protein]:malonyl-[acyl-carrier-protein] C-acyltransferase (decarboxylating) (rxn05348_c0), EC 2.3.1.179, 2.3.1.41
   H+ + Decanoyl-ACP + Malonyl-acyl-carrierprotein- => CO2 + 3-oxododecanoyl-acp + ACP  (cytosol)
   Genes: NC_019748_1_1023802_1025031 or NC_019748_1_1466437_1467402 or NC_019748_1_245773_247245
   KEGG R04963; MetaNetX MNXR109254

26. (3R)-3-Hydroxydodecanoyl-[acyl-carrier-protein]:NADP+ oxidoreductase (rxn05340_c0), EC 2.3.1.86
   NADP + D-3-Hydroxydodecanoyl-[acp] <=> H+ + NADPH + 3-oxododecanoyl-acp  (cytosol)
   Genes: NC_019748_1_245773_247245 or NC_019748_1_2458423_2459154
   KEGG R04964; MetaNetX MNXR94942

27. (3R)-3-Hydroxypalmitoyl-[acyl-carrier-protein] hydro-lyase (rxn05335_c0), EC 2.3.1.86
   HMA <=> H2O + (2E)-Tetradecenoyl-[acp]  (cytosol)
   Genes: NC_019748_1_245773_247245
   KEGG R04568; MetaNetX MNXR94879

28. Tetradecanoyl-[acyl-carrier protein]:malonyl-CoA C-acyltransferase(decarboxylating, oxoacyl- and enoyl-reducing) (rxn05323_c0), EC 2.3.1.86
   H+ + NADH + (2E)-Tetradecenoyl-[acp] => NAD + Myristoyl-ACP  (cytosol)
   Genes: NC_019748_1_245773_247245 or NC_019748_1_2806645_2807409
   KEGG R04966; MetaNetX MNXR109255

29. Tetradecanoyl-[acyl-carrier protein]:malonyl-[acyl-carrier-protein] C-acyltransferase (decarboxylating) (rxn05344_c0), EC 2.3.1.179, 2.3.1.41
   H+ + Myristoyl-ACP + Malonyl-acyl-carrierprotein- => CO2 + 3-oxohexadecanoyl-acp + ACP  (cytosol)
   Genes: NC_019748_1_1023802_1025031 or NC_019748_1_1466437_1467402 or NC_019748_1_245773_247245
   KEGG R04968; MetaNetX MNXR109257

30. (3R)-3-Hydroxypalmitoyl-[acyl-carrier-protein]:NADP+ oxidoreductase (rxn05336_c0), EC 2.3.1.86
   NADP + R-3-hydroxypalmitoyl-acyl-carrierprotein- <=> H+ + NADPH + 3-oxohexadecanoyl-acp  (cytosol)
   Genes: NC_019748_1_245773_247245 or NC_019748_1_2458423_2459154
   KEGG R04543; MetaNetX MNXR94946

31. (3R)-3-Hydroxybutanoyl-[acyl-carrier protein]:NADP+ oxidoreductase (rxn05339_c0), EC 2.3.1.86
   NADP + (R)-3-Hydroxybutanoyl-[acyl-carrier protein] <=> H+ + NADPH + Acetoacetyl-ACP  (cytosol)
   Genes: NC_019748_1_245773_247245 or NC_019748_1_2458423_2459154
   KEGG R04533; MetaNetX MNXR94951

32. acyl-[acyl-carrier-protein]:NAD+ oxidoreductase (rxn05994_c0), EC 1.3.1.9
   H+ + NADH + trans-2,3-Dehydroacyl-[acyl-carrier protein] => NAD + Acyl-[acyl-carrier protein]  (cytosol)
   Genes: NC_019748_1_2806645_2807409
   KEGG R01403; MetaNetX MNXR106970

33. (3R)-3-Hydroxypalmitoyl-[acyl-carrier protein] hydro-lyase (rxn06698_c0), EC 4.2.1.59, 4.2.1.58, 4.2.1.60, 4.2.1.61
   R-3-hydroxypalmitoyl-acyl-carrierprotein- <=> H2O + 2-Hexadecenoyl-[acyl-carrier protein]  (cytosol)

34. rxn07579 (rxn07579_c0), EC 1.3.1.9
   H+ + NADH + (2E)-Octadecenoyl-[acp] => NAD + Stearoyl-[acyl-carrier protein]  (cytosol)
   Genes: NC_019748_1_2806645_2807409
   KEGG R07765; MetaNetX MNXR111353

35. 3-oxoacyl-[acyl-carrier-protein] synthase (n-C12:1) (rxn07997_c0), EC 2.3.1.179, 2.3.1.41
   H+ + Malonyl-acyl-carrierprotein- + cis-dec-3-enoyl-[acyl-carrier protein] => CO2 + ACP + 3-oxo-cis-dodec-5-enoyl-[acyl-carrier protein]  (cytosol)
   Genes: NC_019748_1_1023802_1025031

36. 3-oxoacyl-[acyl-carrier-protein] reductase (n-C12:1) (rxn07987_c0), EC 1.1.1.100
   H+ + NADPH + 3-oxo-cis-dodec-5-enoyl-[acyl-carrier protein] <=> NADP + (R)-3-hydroxy-cis-dodec-5-enoyl-[acyl-carrier protein]  (cytosol)
   Genes: NC_019748_1_2458423_2459154

37. 3-hydroxyacyl-[acyl-carrier-protein] dehydratase (n-C12:1) (rxn07976_c0), EC 4.2.1.59, 4.2.1.58, 4.2.1.60, 4.2.1.61
   (R)-3-hydroxy-cis-dodec-5-enoyl-[acyl-carrier protein] => H2O + trans-3-cis-5-dodecenoyl-[acyl-carrier protein]  (cytosol)

38. enoyl-[acyl-carrier-protein] reductase (NADH) (n-C12:1) (rxn08386_c0), EC 1.3.1.9
   H+ + NADH + trans-3-cis-5-dodecenoyl-[acyl-carrier protein] <=> NAD + cis-dodec-5-enoyl-[acyl-carrier protein]  (cytosol)
   Genes: NC_019748_1_2806645_2807409

39. 3-oxoacyl-[acyl-carrier-protein] synthase (n-C14:1) (rxn07998_c0), EC 2.3.1.179, 2.3.1.41
   H+ + Malonyl-acyl-carrierprotein- + cis-dodec-5-enoyl-[acyl-carrier protein] => CO2 + ACP + 3-oxo-cis-myristol-7-eoyl-[acyl-carrier protein]  (cytosol)
   Genes: NC_019748_1_1023802_1025031

40. 3-oxoacyl-[acyl-carrier-protein] reductase (n-C14:1) (rxn07989_c0), EC 1.1.1.100
   H+ + NADPH + 3-oxo-cis-myristol-7-eoyl-[acyl-carrier protein] <=> NADP + (R)-3-hydroxy-cis-myristol-7-eoyl-[acyl-carrier protein]  (cytosol)
   Genes: NC_019748_1_2458423_2459154

41. 3-hydroxyacyl-[acyl-carrier-protein] dehydratase (n-C14:1) (rxn07977_c0), EC 4.2.1.59, 4.2.1.58, 4.2.1.60, 4.2.1.61
   (R)-3-hydroxy-cis-myristol-7-eoyl-[acyl-carrier protein] => H2O + trans-3-cis-7-myristoleoyl-[acyl-carrier protein]  (cytosol)

42. enoyl-[acyl-carrier-protein] reductase (NADH) (n-C14:1) (rxn08390_c0), EC 1.3.1.9
   H+ + NADH + trans-3-cis-7-myristoleoyl-[acyl-carrier protein] <=> NAD + Tetradecenoyl-ACP  (cytosol)
   Genes: NC_019748_1_2806645_2807409

43. 3-oxoacyl-[acyl-carrier-protein] synthase (n-C16:1) (rxn08000_c0), EC 2.3.1.179, 2.3.1.41
   H+ + Malonyl-acyl-carrierprotein- + Tetradecenoyl-ACP => CO2 + ACP + 3-oxo-cis-palm-9-eoyl-[acyl-carrier protein]  (cytosol)
   Genes: NC_019748_1_1023802_1025031

44. 3-oxoacyl-[acyl-carrier-protein] reductase (n-C16:1) (rxn07991_c0), EC 1.1.1.100
   H+ + NADPH + 3-oxo-cis-palm-9-eoyl-[acyl-carrier protein] <=> NADP + (R)-3-hydroxy-cis-palm-9-eoyl-[acyl-carrier protein]  (cytosol)
   Genes: NC_019748_1_2458423_2459154

45. 3-hydroxyacyl-[acyl-carrier-protein] dehydratase (n-C16:1) (rxn07978_c0), EC 4.2.1.59, 4.2.1.58, 4.2.1.60, 4.2.1.61
   (R)-3-hydroxy-cis-palm-9-eoyl-[acyl-carrier protein] => H2O + trans-3-cis-9-palmitoleoyl-[acyl-carrier protein]  (cytosol)

46. enoyl-[acyl-carrier-protein] reductase (NADH) (n-C16:1) (rxn08394_c0), EC 1.3.1.9
   H+ + NADH + trans-3-cis-9-palmitoleoyl-[acyl-carrier protein] <=> NAD + Hexadecenoyl-ACP  (cytosol)
   Genes: NC_019748_1_2806645_2807409

47. 3-oxoacyl-[acyl-carrier-protein] synthase (n-C18:1) (rxn08002_c0), EC 2.3.1.179, 2.3.1.41
   H+ + Malonyl-acyl-carrierprotein- + Hexadecenoyl-ACP => CO2 + ACP + 3-oxo-cis-vacc-11-enoyl-[acyl-carrier protein]  (cytosol)
   Genes: NC_019748_1_1023802_1025031

48. 3-oxoacyl-[acyl-carrier-protein] reductase (n-C18:1) (rxn07993_c0), EC 1.1.1.100
   H+ + NADPH + 3-oxo-cis-vacc-11-enoyl-[acyl-carrier protein] <=> NADP + (R)-3-hydroxy-cis-vacc-11-enoyl-[acyl-carrier protein]  (cytosol)
   Genes: NC_019748_1_2458423_2459154

49. 3-hydroxyacyl-[acyl-carrier-protein] dehydratase (n-C18:1) (rxn07980_c0), EC 4.2.1.59, 4.2.1.58, 4.2.1.60, 4.2.1.61
   (R)-3-hydroxy-cis-vacc-11-enoyl-[acyl-carrier protein] => H2O + trans-3-cis-11-vacceoyl-[acyl-carrier protein]  (cytosol)

50. enoyl-[acyl-carrier-protein] reductase (NADH) (n-C18:1) (rxn08398_c0), EC 1.3.1.9
   H+ + NADH + trans-3-cis-11-vacceoyl-[acyl-carrier protein] <=> NAD + Octadecenoyl-ACP  (cytosol)
   Genes: NC_019748_1_2806645_2807409

51. b-ketoacyl synthetase (Iso-C14:0) (rxn13667_c0), EC 2.3.1.179, 2.3.1.41
   12 H+ + 8 NADPH + 4 Malonyl-acyl-carrierprotein- + Iso-C6:0 ACP => 4 H2O + 4 CO2 + 8 NADP + 4 ACP + Iso-C14:0 ACP  (cytosol)
   Genes: NC_019748_1_1023802_1025031

52. b-ketoacyl synthetase (Iso-C15:0) (rxn13668_c0), EC 2.3.1.179, 2.3.1.41
   12 H+ + 8 NADPH + 4 Malonyl-acyl-carrierprotein- + Iso-C7:0 ACP => 4 H2O + 4 CO2 + 8 NADP + 4 ACP + iso-C15:0 ACP  (cytosol)
   Genes: NC_019748_1_1023802_1025031

53. b-ketoacyl synthetase (C15:0) (rxn13669_c0), EC 2.3.1.179, 2.3.1.41
   15 H+ + 10 NADPH + 5 Malonyl-acyl-carrierprotein- + Fatty Acid (n-C5:0 ACP) => 5 H2O + 5 CO2 + 10 NADP + 5 ACP + pentadecanoyl-ACP (n-C15:0ACP)  (cytosol)
   Genes: NC_019748_1_1023802_1025031

54. b-ketoacyl synthetase (Iso-C16:0) (rxn13671_c0), EC 2.3.1.179, 2.3.1.41
   15 H+ + 10 NADPH + 5 Malonyl-acyl-carrierprotein- + Iso-C6:0 ACP => 5 H2O + 5 CO2 + 10 NADP + 5 ACP + Iso-C16:0 ACP  (cytosol)
   Genes: NC_019748_1_1023802_1025031

55. b-ketoacyl synthetase (C17:0) (rxn13673_c0), EC 2.3.1.179, 2.3.1.41
   18 H+ + 12 NADPH + 6 Malonyl-acyl-carrierprotein- + Fatty Acid (n-C5:0 ACP) => 6 H2O + 6 CO2 + 12 NADP + 6 ACP + heptadecanoyl-ACP (n-C17:0ACP)  (cytosol)
   Genes: NC_019748_1_1023802_1025031

56. MALONYL-ACPDECARBOX-RXN (rxn27984_c0), EC 2.3.1.179, 2.3.1.41
   H+ + Malonyl-acyl-carrierprotein- => CO2 + Acetyl-ACP  (cytosol)
   Genes: NC_019748_1_1023802_1025031

57. Acyl-[acyl-carrier-protein]:malonyl-[acyl-carrier-protein] C-acyltransferase (decarboxylating) (rxn05347_c0), EC 2.3.1.179, 2.3.1.41
   H+ + Malonyl-acyl-carrierprotein- + Acetyl-ACP => CO2 + Acetoacetyl-ACP + ACP  (cytosol)
   Genes: NC_019748_1_1023802_1025031 or NC_019748_1_1466437_1467402 or NC_019748_1_245773_247245
   KEGG R04355; MetaNetX MNXR100912